Lysine degradation in Limosilactobacillus fermentum IFO 3956
Subsystem of Lactobacillus fermentum IFO 3956 (Tjmoutinho/Lactobacillus), a genome-scale metabolic model of Limosilactobacillus fermentum IFO 3956. It holds 3 reactions and 2 genes.
The model file names no subsystems; reactions are grouped by the subsystem or pathway that their identifiers have in BiGG, VMH, KEGG or MetaCyc, so a group may be only a fragment of its pathway.

1. L-3-Aminobutyryl-CoA ammonia-lyase, EC 4.3.1.14
   L-3-Aminobutyryl-CoA ⇌ NH3 + H+ + Crotonyl-CoA  (cytosol)
   Genes: 334390_._5_._peg_._812

2. 6-Amino-2-oxohexanoate cyclation
   2-Oxo-6-aminocaproate → H2O + H+ + delta1-Piperideine-2-carboxylate  (cytosol)

3. N2-(D-1-carboxylethyl)-L-lysine:NADP+ oxidoreductase (L-lysine-forming), EC 1.5.1.16
   H2O + NADP + Lysopine ⇌ NADPH + Pyruvate + L-Lysine + H+  (cytosol)
   Genes: 334390_._5_._peg_._1520